One subsystem of blankName (QuantitativeBiology/ai-hackathon-humangem), a genome-scale metabolic model of Homo sapiens: 18 reactions and 13 genes.

1. MAR03275, EC 1.3.8.7, 1.3.8.8, 1.3.8.9, 1.3.99.-
   FAD + linoleoyl-CoA → FADH2 + trans,cis,cis-2,9,12-octadecatrienoyl-CoA  (mitochondria)
   Genes: ACADVL or ACADL or ACADM or ACAD9
   Evidence: PMID 8973539, 10407780, 11356167
   Note: Harpers illustrated Biochemistry (2009) 28th edition page 242, ISBN:9781282335806

2. MAR03277, EC 4.2.1.17
   H2O + trans,cis,cis-2,9,12-octadecatrienoyl-CoA → (3S)-3-hydroxylinoleoyl-CoA  (mitochondria)
   Genes: HADHA
   Evidence: PMID 9920399, 10407780, 7923814, 9568246
   Note: Harpers illustrated Biochemistry (2009) 28th edition page 242, ISBN:9781282335806

3. MAR03278, EC 1.1.1.35, 1.1.1.211
   (3S)-3-hydroxylinoleoyl-CoA + NAD+ → 3-oxolinoleoyl-CoA + H+ + NADH  (mitochondria)
   Genes: HSD17B10 and HADHA and HADH
   Evidence: PMID 7846063
   Note: Harpers illustrated Biochemistry (2009) 28th edition page 242, ISBN:9781282335806

4. MAR03279, EC 2.3.1.16, 1.1.1.211
   3-oxolinoleoyl-CoA + CoA → acetyl-CoA + cis,cis-palmito-7,10-dienoyl-CoA  (mitochondria)
   Genes: HADHA and HADHB and ACAA2
   Evidence: PMID 10407780, 9920399, 7923814, 9568246
   Note: Harpers illustrated Biochemistry (2009) 28th edition page 242, ISBN:9781282335806

5. MAR03280, EC 1.3.8.7, 1.3.8.8, 1.3.8.9, 1.3.99.-
   cis,cis-palmito-7,10-dienoyl-CoA + FAD → FADH2 + trans,cis,cis-2,7,10-hexadecatrienoyl-CoA  (mitochondria)
   Genes: ACADVL or ACADL or ACADM or ACAD9
   Evidence: PMID 8973539, 10407780, 11356167

6. MAR03281, EC 4.2.1.17
   H2O + trans,cis,cis-2,7,10-hexadecatrienoyl-CoA → (3S)-3-hydroxy-cis,cis-palmito-7,10-dienoyl-CoA  (mitochondria)
   Genes: HADHA
   Evidence: PMID 9920399, 9568246, 7923814, 10407780, 7775433, 10407780

7. MAR03282, EC 1.1.1.35, 1.1.1.211
   (3S)-3-hydroxy-cis,cis-palmito-7,10-dienoyl-CoA + NAD+ → 3-oxo-cis,cis-7,10-hexadecadienoyl-CoA + H+ + NADH  (mitochondria)
   Genes: HSD17B10 and HADHA and HADH
   Evidence: PMID 10407780, 7775433

8. MAR03283, EC 2.3.1.16, 1.1.1.211
   3-oxo-cis,cis-7,10-hexadecadienoyl-CoA + CoA → acetyl-CoA + cis,cis-myristo-5,8-dienoyl-CoA  (mitochondria)
   Genes: HADHA and HADHB and ACAA2
   Evidence: PMID 10407780, 9568246, 7923814, 9920399, 7775433, 10407780

9. MAR03284, EC 1.3.8.7, 1.3.8.8, 1.3.8.9, 1.3.99.-
   cis,cis-myristo-5,8-dienoyl-CoA + FAD → FADH2 + trans-2-cis,cis-5,8-tetradecatrienoyl-CoA  (mitochondria)
   Genes: ACADVL or ACADL or ACADM or ACAD9
   Evidence: PMID 8973539, 10407780, 11356167

10. MAR03285, EC 4.2.1.17
   H2O + trans-2-cis,cis-5,8-tetradecatrienoyl-CoA → 3(S)-hydroxy-(5Z,8Z)-tetradecadienoyl-CoA  (mitochondria)
   Genes: HADHA

11. MAR03286, EC 1.1.1.35, 1.1.1.211
   3(S)-hydroxy-(5Z,8Z)-tetradecadienoyl-CoA + NAD+ → 3-oxo-cis,cis-5,8-tetradecadienoyl-CoA + H+ + NADH  (mitochondria)
   Genes: HSD17B10 and HADHA and HADH

12. MAR03287, EC 2.3.1.16, 1.1.1.211
   3-oxo-cis,cis-5,8-tetradecadienoyl-CoA + CoA → acetyl-CoA + cis,cis-3,6-dodecadienoyl-CoA  (mitochondria)
   Genes: HADHA and HADHB and ACAA2

13. cis,cis-3,6-Dodecadienoyl-CoA delta3-cis-delta2-trans-isomerase, EC 5.3.3.8, 5.3.3.-
   cis,cis-3,6-dodecadienoyl-CoA → trans,cis-lauro-2,6-dienoyl-CoA  (mitochondria)
   Genes: ECH1 or ECI1 or ECI2
   Evidence: PMID 10407780

14. MAR03290, EC 4.2.1.17
   H2O + trans,cis-lauro-2,6-dienoyl-CoA → (3S)-3-hydroxydodec-cis-6-enoyl-CoA  (mitochondria)
   Genes: HADHA or ECHS1
   Evidence: PMID 9920399, 10407780, 7923814, 9568246

15. MAR03292, EC 1.1.1.35, 1.1.1.211
   (3S)-3-hydroxydodec-cis-6-enoyl-CoA + NAD+ → 3-oxolaur-6-cis-enoyl-CoA + H+ + NADH  (mitochondria)
   Genes: HSD17B10 and HADHA and HADH

16. MAR03293, EC 2.3.1.16, 1.1.1.211
   3-oxolaur-6-cis-enoyl-CoA + CoA → 4-cis-decenoyl-CoA + acetyl-CoA  (mitochondria)
   Genes: HADHA and HADHB and ACAA2
   Evidence: PMID 7923814, 9920399, 10407780, 9568246

17. MAR03294, EC 1.3.8.7, 1.3.8.8, 1.3.8.9, 1.3.99.-
   4-cis-decenoyl-CoA + FAD → 2-trans-4-cis-decadienoyl-CoA + FADH2  (mitochondria)
   Genes: ACADVL or ACADL or ACADM or ACAD9
   Evidence: PMID 8973539, 10407780, 11356167

18. MAR03298, EC 5.3.3.8
   (2E)-decenoyl-CoA ⇌ trans-3-decenoyl-CoA  (mitochondria)
   Genes: ECI1 or ECI2
   Evidence: PMID 11356164, 7775433

Genes: ACADVL, ACADL, ACADM, ACAD9, HADHA, HSD17B10, HADH, HADHB, ACAA2, ECH1, ECI1, ECI2, ECHS1

Subsystem: Beta oxidation of di-unsaturated fatty acids (n-6) (mitochondrial)